Transport in an organism or community that the file does not name
Subsystem of mCADM2 (ssbio/Alveolar-Macrophage), a genome-scale metabolic model of an organism or community that the file does not name. It holds 10 reactions.
The model file names no subsystems; reactions are grouped by the subsystem or pathway that their identifiers have in BiGG, VMH, KEGG or MetaCyc, so a group may be only a fragment of its pathway.

1. 'MAR06914'
   4 'MAM01826m[m]' [cytosol] + 8 'MAM02039m[m]' [cytosol] + 'MAM02630m[m]' [cytosol] => 4 'MAM01824m[m]' [cytosol] + 2 'MAM02040m[m]' [cytosol] + 4 'MAM02039i[i]' [compartment i]

2. 'MAR06918'
   2 'MAM01824m[m]' [cytosol] + 2 'MAM02039m[m]' [cytosol] + 'MAM03102m[m]' [cytosol] => 2 'MAM01826m[m]' [cytosol] + 'MAM03103m[m]' [cytosol] + 4 'MAM02039i[i]' [compartment i]

3. 'MAR06916'
   'MAM01285m[m]' [cytosol] + 'MAM02751m[m]' [cytosol] + 3 'MAM02039i[i]' [compartment i] => 'MAM01371m[m]' [cytosol] + 2 'MAM02039m[m]' [cytosol] + 'MAM02040m[m]' [cytosol]

4. 'MAR04271'
   'MAM02553m[m]' [cytosol] + 'MAM02554m[m]' [cytosol] + 'MAM02039i[i]' [compartment i] => 'MAM02039m[m]' [cytosol] + 'MAM02552m[m]' [cytosol] + 'MAM02555m[m]' [cytosol]

5. 'MAR03825'
   'MAM01370m[m]' [cytosol] + 'MAM01974c[c]' [cytosol] + 'MAM02039i[i]' [compartment i] => 'MAM01370c[c]' [cytosol] + 'MAM01974m[m]' [cytosol] + 'MAM02039m[m]' [cytosol]

6. 'MAR03864'
   'MAM00918m[m]' [cytosol] + 'MAM01974c[c]' [cytosol] + 'MAM02039i[i]' [compartment i] => 'MAM00918c[c]' [cytosol] + 'MAM01974m[m]' [cytosol] + 'MAM02039m[m]' [cytosol]

7. 'MAR05043'
   'MAM02751c[c]' [cytosol] + 'MAM02039i[i]' [compartment i] => 'MAM02039m[m]' [cytosol] + 'MAM02751m[m]' [cytosol]

8. 'MAR06323'
   'MAM01365c[c]' [cytosol] + 'MAM02039i[i]' [compartment i] => 'MAM01365m[m]' [cytosol] + 'MAM02039m[m]' [cytosol]

9. 'MAR06327'
   'MAM01588m[m]' [cytosol] + 'MAM02039i[i]' [compartment i] => 'MAM01588c[c]' [cytosol] + 'MAM02039m[m]' [cytosol]

10. 'MAR08365'
   'MAM01256c[c]' [cytosol] + 'MAM02039i[i]' [compartment i] => 'MAM01256m[m]' [cytosol] + 'MAM02039m[m]' [cytosol]